Organism: Homo sapiens
Category: Metabolic

## Reactions
1. NADH + Dihydroxyacetone phosphate + Hydrogen Ion => NAD + Glycerol 3-phosphate; catalysed by Glycerol-3-phosphate dehydrogenase [NAD(+)], cytoplasmic (GPD1)
2. Tetradecanoyl-CoA + Glycerol 3-phosphate => Coenzyme A + LPA(14:0/0:0); catalysed by Glycerol-3-phosphate acyltransferase 1, mitochondrial (GPAM)
3. LPA(14:0/0:0) + Docosadienoyl-CoA => Coenzyme A + PA(14:0/22:2(13Z,16Z)); catalysed by 1-acyl-sn-glycerol-3-phosphate acyltransferase alpha (AGPAT1)
4. Water + PA(14:0/22:2(13Z,16Z)) => Phosphate + DG(14:0/22:2(13Z,16Z)/0:0); catalysed by Phosphatidate phosphatase LPIN1 (LPIN1)
5. Palmityl-CoA + DG(14:0/22:2(13Z,16Z)/0:0) => Coenzyme A + TG(14:0/22:2(13Z,16Z)/16:0); catalysed by Diacylglycerol O-acyltransferase 1 (DGAT1)

## Linked pathways
Glycolysis via Dihydroxyacetone phosphate

## Proteins
Glycerol-3-phosphate acyltransferase 1, mitochondrial (GPAM, Q9HCL2); Glycerol-3-phosphate dehydrogenase [NAD(+)], cytoplasmic (GPD1, P21695); 1-acyl-sn-glycerol-3-phosphate acyltransferase alpha (AGPAT1, Q99943); Diacylglycerol O-acyltransferase 1 (DGAT1, O75907); Phosphatidate phosphatase LPIN1 (LPIN1, Q14693)

## Metabolites
Coenzyme A; DG(14:0/22:2(13Z,16Z)/0:0); Dihydroxyacetone phosphate; Docosadienoyl-CoA; Glycerol 3-phosphate; Hydrogen Ion; LPA(14:0/0:0); NAD; NADH; PA(14:0/22:2(13Z,16Z)); Palmityl-CoA; Phosphate; TG(14:0/22:2(13Z,16Z)/16:0); Tetradecanoyl-CoA; Water

## Summary
A triglyceride (TG, triacylglycerol, TAG, or triacylglyceride) is an ester derived from glycerol and three fatty acids. Triglycerides are the main constituents of body fat in humans and other animals, as well as vegetable fat. They are also present in the blood to enable the bidirectional transference of adipose fat and blood glucose from the liver, and are a major component of human skin oils. (Wikipedia) De novo biosynthesis of triglycerides is also known as the phosphatidic acid pathway, and it is mainly associated with the liver and adipose tissue. All membrane-localized enzymes are coloured dark green in the image. First, dihydroxyacetone phosphate (or glycerone phosphate) from glycolysis is used by the cytosolic enzyme glycerol-3-phosphate dehydrogenase [NAD(+)] to synthesize sn-glycerol 3-phosphate. Second, the mitochondrial outer membrane enzyme glycerol-3-phosphate acyltransferase esterifies an acyl-group to the sn-1 position of sn-glycerol 3-phosphate to form 1-acyl-sn-glycerol 3-phosphate (lysophosphatidic acid or LPA). The next three steps are localized to the endoplasmic reticulum membrane. The enzyme 1-acyl-sn-glycerol-3-phosphate acyltransferase converts LPA into phosphatidic acid (1,2-diacyl-sn-glycerol 3-phosphate) by esterifying an acyl-group to the sn-2 position of the glycerol backbone. Next, magnesium-dependent phosphatidate phosphatase catalyzes the conversion of phosphatidic acid into diacylglycerol. Last, the enzyme diacylglycerol O-acyltransferase synthesizes triacylglycerol from diacylglycerol and a fatty acyl-CoA.

## References
PMID 18238778, PMID 21873652, PMID 16214399, PMID 8944226, PMID 24549054, PMID 7772607, PMID 14702039, PMID 17974005

Pathway: De Novo Triacylglycerol Biosynthesis TG(14:0/22:2(13Z,16Z)/16:0) (SMP0016682, PW017557)